Path2Models BMID000000141808: Reactions with no subsystem
Organism: Mycoplasma genitalium (strain ATCC 33530 / G-37 / NCTC 10195)
141 reactions and 79 genes.

reaction | equation | compartment | EC | gene rule | PMID
MNXR37313_i | beta-D-glucose 1-phosphate(2-) <-> alpha-D-glucose 1-phosphate(2-) | intracellular | - | - | -
MNXR63885_i | phosphate + alpha-D-glucose <-> alpha-D-glucose 1-phosphate(2-) + alpha-D-glucose | intracellular | 2.4.1.1 | MetaCyc_GH2R_88_MONOMER | -
MNXR39720_i | H2O + alpha-maltotriose <-> beta-maltose + alpha-D-glucose | intracellular | 3.2.1.20 | - | -
MNXR39730_i | beta-D-glucose + alpha-maltotetraose <-> alpha-maltotriose + beta-maltose | intracellular | 2.4.1.25 | - | -
MNXR39737_i | alpha-maltotriose + alpha-D-glucose 1-phosphate(2-) <-> alpha-maltotetraose + phosphate | intracellular | 2.4.1.1 | MetaCyc_GH2R_88_MONOMER | -
MNXR37145_i | alpha-maltotetraose + alpha-D-glucose 1-phosphate(2-) <-> glycogen + phosphate | intracellular | 2.4.1.1 | MetaCyc_GH2R_88_MONOMER | -
MNXR61973_i | limit dextrin + alpha-D-glucose 1-phosphate(2-) <-> glycogen + phosphate | intracellular | 2.4.1.1 | MetaCyc_GH2R_88_MONOMER | -
MNXR63884_i | H2O + limit dextrin <-> alpha-maltotetraose + a debranched limit dextrin | intracellular | 3.2.1.33 | - | -
MNXR37839_i | alpha-D-glucose 1-phosphate(2-) <-> a debranched limit dextrin + phosphate | intracellular | 2.4.1.1 | MetaCyc_GH2R_88_MONOMER | -
MNXR19762_i | beta-D-glucose + a debranched limit dextrin <-> a limit dextrin with short branches + H2O | intracellular | 3.2.1.33 | - | -
MNXR63669_i | limit dextrin <-> a limit dextrin with short branches | intracellular | 2.4.1.25 | - | -
MNXR37560_i | a linear malto-oligosaccharide + phosphate <-> a linear malto-oligosaccharide + alpha-D-glucose 1-phosphate(2-) | intracellular | 2.4.1.1 | MetaCyc_GH2R_88_MONOMER | -
1,4-alpha-D-Glucan:orthophosphate alpha-D-glucosyltransferase | linear maltodextrin + phosphate <-> linear maltodextrin + alpha-D-glucose 1-phosphate(2-) | intracellular | 2.4.1.1 | MetaCyc_GH2R_88_MONOMER | -
MNXR37629_i | a long-linear glucan + phosphate <-> a long-linear glucan + alpha-D-glucose 1-phosphate(2-) | intracellular | 2.4.1.1 | MetaCyc_GH2R_88_MONOMER | -
MNXR24255_i | beta-D-ribose <-> aldehydo-D-ribose | intracellular | - | - | -
MNXR6175_i | H2O + uridine <-> uracil + aldehydo-D-ribose | intracellular | 3.2.2.3 | - | -
MNXR5507_i | H2O + cytidine <-> aldehydo-D-ribose + cytosine | intracellular | 3.2.2.- | - | -
MNXR20082_i | H2O + adenosine <-> adenine + aldehydo-D-ribose | intracellular | 3.2.2.7 | - | -
MNXR24172_i | H2O + guanosine <-> aldehydo-D-ribose + guanine | intracellular | 3.2.2.1 | - | -
MNXR21667_i | 5'-chloro-5'-deoxyadenosine + phosphate <-> 5-chloro-5-deoxyribose 1-phosphate + adenine | intracellular | 2.4.2.1 | MetaCyc_GH2R_49_MONOMER | -
MNXR21687_i | 5'-deoxy-5'-fluoroadenosine + phosphate <-> 5-fluoro-5-deoxy-D-ribose-1-phosphate + adenine | intracellular | 2.4.2.1 | MetaCyc_GH2R_49_MONOMER | -
MNXR21688_i | 5-fluoro-5-deoxy-D-ribose-1-phosphate <-> 5-fluoro-5-deoxy-d-ribulose-1-phosphate | intracellular | 5.3.1.- | - | -
MNXR21689_i | fluoroacetaldehyde + glycerone phosphate <-> 5-fluoro-5-deoxy-d-ribulose-1-phosphate | intracellular | - | - | -
MNXR24137_i | uracil + an AP(apurinic or apyrimidinic) site created by glycosylic bond cleavage <-> a DNA with uracil | intracellular | 3.2.2.27 | MetaCyc_GH2R_100_MONOMER | -
diphosphate phosphohydrolase | H(+) + 2 phosphate <-> diphosphate(3-) + H2O | intracellular | 3.6.1.1 | MetaCyc_GH2R_405_MONOMER | -
MNXR14612_i | diphosphate(3-) + RNA <-> RNA + ribonucleoside triphosphate | intracellular | 2.7.7.48, 2.7.7.6 | MetaCyc_GH2R_22_MONOMER or MetaCyc_GH2R_186_MONOMER or MetaCyc_GH2R_390_MONOMER or MetaCyc_GH2R_391_MONOMER | -
MNXR63196_i | 2 H(+) + diphosphate(3-) + AMP + a [tRNAIle2]-2-lysidine34 <-> a [tRNAIle2]-cytidine34 + ATP + L-lysinium(1+) | intracellular | 6.3.4.19 | MetaCyc_GH2R_87_MONOMER | -
MNXR63932_i | H(+) + a 1,2-diacylglycerol-3-phosphate + CTP(3-) <-> diphosphate(3-) + a CDP-2,3,4-saturated-diacylglycerol | intracellular | 2.7.7.41 | MetaCyc_GH2R_490_MONOMER | -
Deoxynucleoside triphosphate:DNA deoxynucleotidyltransferase | 2'-deoxyribonucleoside triphosphate + DNA <-> diphosphate(3-) + DNA | intracellular | 2.7.7.31, 2.7.7.49, 2.7.7.7 | MetaCyc_GH2R_1_MONOMER or MetaCyc_GH2R_7_MONOMER or MetaCyc_GH2R_31_MONOMER or MetaCyc_GH2R_287_MONOMER or MetaCyc_GH2R_351_MONOMER or MetaCyc_GH2R_474_MONOMER | -
MNXR36914_i | DNA + 2,6-diamino-5-formamido-4-hydroxypyrimidine <-> a DNA containing ring-opened 7-methylguanine + H2O | intracellular | 3.2.2.23 | MetaCyc_GH2R_289_MONOMER | -
MNXR61938_i | DNA + NAD(+) + (deoxynucleotides)(m) <-> AMP + beta-nicotinamide D-ribonucleotide + (deoxynucleotides)(m) | intracellular | 6.5.1.2 | MetaCyc_GH2R_276_MONOMER | -
MNXR63945_i | H(+) + diphosphate(3-) + GTP <-> H(+) + guanosine 3'-diphosphate 5'-triphosphate + H2O | intracellular | 3.1.7.2 | MetaCyc_GH2R_307_MONOMER | -
MNXR24114_i | H(+) + an apo glycine-cleavage complex H protein + lipoate + ATP <-> diphosphate(3-) + AMP + a [glycine-cleavage complex H protein] N6-lipoyl-L-lysine | intracellular | 2.7.7.63 | MetaCyc_GH2R_298_MONOMER | -
MNXR20389_i | glycine + a [glycine-cleavage complex H protein] N6-lipoyl-L-lysine <-> a [glycine-cleavage complex H protein] N6-aminomethyldihydrolipoyl-L-lysine + CO(2) | intracellular | 1.4.4.2 | - | -
MNXR20390_i | a [glycine-cleavage complex H protein] N6-aminomethyldihydrolipoyl-L-lysine + (6S)-5,6,7,8-tetrahydrofolate <-> a [glycine-cleavage complex H protein] N6-dihydrolipoyl-L-lysine + NH4(+) + (6R)-5,10-methylenetetrahydrofolate | intracellular | 2.1.2.10 | - | -
MNXR23378_i | H(+) + NADH(2-) + a [glycine-cleavage complex H protein] N6-lipoyl-L-lysine <-> a [glycine-cleavage complex H protein] N6-dihydrolipoyl-L-lysine + NAD(+) | intracellular | 1.8.1.4 | - | -
pyruvate:NAD+ 2-oxidoreductase (CoA-acetylating) | CoA + pyruvate + NAD(+) <-> NADH(2-) + CO(2) + acetyl-CoA(4-) | intracellular | 1.2.1.-, 1.2.1.51, 1.2.4.1, 1.8.1.4, 2.3.1.12 | MG_271 or MG_272 or MG_273 or MG_274 | -
MNXR55828_i | (R)-dihydrolipoamide + acetyl-CoA(4-) <-> CoA + S-acetyldihydrolipoamide | intracellular | 2.3.1.12 | MetaCyc_GH2R_300_MONOMER | -
MNXR61851_i | CoA + acetoacetyl-CoA <-> 2 acetyl-CoA(4-) | intracellular | 2.3.1.9 | - | -
MNXR24111_i | CoA + a [pyruvate dehydrogenase E2 protein] N6-S-acetyldihydrolipoyl-L-lysine <-> a [pyruvate dehydrogenase E2 protein] N6-dihydrolipoyl-L-lysine + acetyl-CoA(4-) | intracellular | 2.3.1.12 | MetaCyc_GH2R_300_MONOMER | -
MNXR24110_i | H(+) + NADH(2-) + a [pyruvate dehydrogenase E2 protein] N6-lipoyl-L-lysine <-> a [pyruvate dehydrogenase E2 protein] N6-dihydrolipoyl-L-lysine + NAD(+) | intracellular | 1.8.1.4 | - | -
2-Oxoglutarate dehydrogenase complex | CoA + 2-oxoglutarate + NAD(+) <-> NADH(2-) + CO(2) + succinyl-CoA(5-) | intracellular | 1.2.1.52, 1.2.4.2, 1.8.1.4, 2.3.1.61 | MG_271 | -
2-oxoglutarate:[dihydrolipoyllysine-residue succinyltransferase]-lipoyllysine 2-oxidoreductase (decarboxylating, acceptor-succinylating) | 2 H(+) + 2-oxoglutarate + Enzyme N6-(lipoyl)lysine <-> CO(2) + [Dihydrolipoyllysine-residue succinyltransferase] S-succinyldihydrolipoyllysine | intracellular | 1.2.4.2 | MG_271 | -
R09094 | H(+) + formate <-> CO(2) + H2 | intracellular | - | - | -
MNXR24112_i | H(+) + pyruvate + a [pyruvate dehydrogenase E2 protein] N6-lipoyl-L-lysine <-> CO(2) + a [pyruvate dehydrogenase E2 protein] N6-S-acetyldihydrolipoyl-L-lysine | intracellular | 1.2.4.1 | MetaCyc_GH2R_302_MONOMER or MetaCyc_GH2R_303_MONOMER | -
MNXR62612_i | Thiamine diphosphate + a [pyruvate dehydrogenase E2 protein] N6-S-acetyldihydrolipoyl-L-lysine <-> a [pyruvate dehydrogenase E2 protein] N6-lipoyl-L-lysine + 2-Hydroxyethyl-ThPP | intracellular | - | MetaCyc_GH2R_302_MONOMER or MetaCyc_GH2R_303_MONOMER | -
MNXR3069_i | D-threo-isocitrate(3-) + NADP(+) <-> CO(2) + 2-oxoglutarate + NADPH | intracellular | 1.1.1.42 | - | -
MNXR22349_i | NADH(2-) + H2O <-> (6R)-6beta-hydroxy-1,4,5,6-tetrahydronicotinamide adenine dinucleotide | intracellular | - | - | -
MNXR22348_i | NADH(2-) + H2O <-> (6S)-6beta-hydroxy-1,4,5,6-tetrahydronicotinamide adenine dinucleotide | intracellular | - | - | -
fluoroacetaldehyde:NAD+ oxidoreductase | H2O + fluoroacetaldehyde + NAD(+) <-> 2 H(+) + NADH(2-) + fluoroacetate | intracellular | 1.2.1.69 | - | -
NADH:acceptor oxidoreductase | H(+) + NADH(2-) + an oxidized electron acceptor <-> AH2 + NAD(+) | intracellular | 1.6.99.3, 1.6.99.5 | MetaCyc_GH2R_304_MONOMER | -
Dihydrolipoamide:NAD+ oxidoreductase | H(+) + NADH(2-) + lipoamide <-> (R)-dihydrolipoamide + NAD(+) | intracellular | 1.8.1.4 | MetaCyc_GH2R_299_MONOMER | -
RXN-13872 | NAD(+) <-> cyclic ADP-ribose: C15H20N5O13P2 + nicotinamide | intracellular | - | - | -
RXN-13873 | cyclic ADP-ribose: C15H20N5O13P2 + H2O <-> ADP-D-ribose + H(+) | intracellular | - | - | -
MNXR61473_i | H(+) + NADH(2-) + a [lipoyl-carrier protein] N6-lipoyl-L-lysine <-> a [lipoyl-carrier protein] N6-dihydrolipoyl-L-lysine + NAD(+) | intracellular | 1.8.1.4 | MetaCyc_GH2R_299_MONOMER | -
MNXR22918_i | H(+) + NADH(2-) + an [apo BCAA dehydrogenase E2 protein] N6-lipoyl-L-lysine <-> an [apo BCAA dehydrogenase E2 protein] N6-dihydrolipoyl-L-lysine + NAD(+) | intracellular | 1.8.1.4 | - | -
MNXR24226_i | H(+) + NH4(+) <-> NH4(+) | intracellular | - | - | -
MNXR62758_i | AMP + a [glycine-cleavage complex H protein] N6-lipoyl-L-lysine <-> an apo glycine-cleavage complex H protein + lipoyl-AMP(1-) | intracellular | 2.7.7.63 | MetaCyc_GH2R_298_MONOMER | -
MNXR63595_i | AMP + a [lipoyl-carrier protein] N6-lipoyl-L-lysine <-> lipoyl-AMP(1-) + lipoylprotein | intracellular | 2.7.7.63 | MetaCyc_GH2R_298_MONOMER | -
MNXR62756_i | a [glycine-cleavage complex H protein] N6-octanoyl-L-lysine + lipoylprotein <-> a [lipoyl-carrier protein] N6-octanoyl-L-lysine + glycine cleavage system lipoyl carrier | intracellular | 2.3.1.- | - | -
MNXR63990_i | 2 5'-deoxyadenosine + 2 L-methionine zwitterion + a [lipoyl-carrier protein] N6-lipoyl-L-lysine <-> 2 S-adenosyl-L-methionine + a [lipoyl-carrier protein] N6-octanoyl-L-lysine + 2 hydrogen sulfide | intracellular | 2.8.1.8 | - | -
MNXR63877_i | ATP + octanoate + lipoylprotein <-> diphosphate(3-) + AMP + a [lipoyl-carrier protein] N6-octanoyl-L-lysine | intracellular | - | MetaCyc_GH2R_298_MONOMER | -
MNXR63989_i | an octanoyl-[acp] + lipoylprotein <-> a [lipoyl-carrier protein] N6-octanoyl-L-lysine + holo-[acyl-carrier protein] | intracellular | 2.3.1.181 | MetaCyc_GH2R_298_MONOMER | -
MNXR63931_i | a 1,2-diacylglycerol-3-phosphate + holo-[acyl-carrier protein] <-> 1-acyl-sn-glycerol 3-phosphate + a 2,3,4-saturated fatty acyl-[acp] | intracellular | 2.3.1.51 | MetaCyc_GH2R_224_MONOMER | -
acyl-ACP:1-acyl-sn-glycerol-3-phosphate 2-O-acyltransferase | a 1,2-diacylglycerol-3-phosphate + holo-[acyl-carrier protein] <-> 1-acyl-sn-glycerol 3-phosphate + acyl-[acyl-carrier protein] | intracellular | 2.3.1.51 | MetaCyc_GH2R_224_MONOMER | -
acyl-ACP:sn-glycerol-3-phosphate 1-O-acyltransferase | sn-glycerol 3-phosphate(2-) + acyl-[acyl-carrier protein] <-> 1-acyl-sn-glycerol 3-phosphate + holo-[acyl-carrier protein] | intracellular | 2.3.1.15 | MetaCyc_GH2R_269_MONOMER or MetaCyc_GH2R_423_MONOMER | -
MNXR38007_i | 1-palmitoyl-sn-glycerol 3-phosphate + a palmitoyl-[acp] <-> dipalmitoyl phosphatidate + holo-[acyl-carrier protein] | intracellular | 2.3.1.51 | MetaCyc_GH2R_224_MONOMER | -
MNXR62757_i | holo-[acyl-carrier protein] + a [glycine-cleavage complex H protein] N6-octanoyl-L-lysine <-> an octanoyl-[acp] + glycine cleavage system lipoyl carrier | intracellular | 2.3.1.181 | MetaCyc_GH2R_298_MONOMER | -
MNXR62752_i | a [lipoyl-carrier protein] N6-lipoyl-L-lysine + glycine cleavage system lipoyl carrier <-> a [glycine-cleavage complex H protein] N6-lipoyl-L-lysine + lipoylprotein | intracellular | 2.3.1.200 | - | -
MNXR62751_i | H2O + a [lipoyl-carrier protein] N6-lipoyl-L-lysine <-> lipoate + lipoylprotein | intracellular | 3.5.1.- | - | -
MNXR24845_i | S-adenosyl-L-homocysteine + N7-methylguanine46 in tRNA <-> guanine46 in tRNA + S-adenosyl-L-methionine | intracellular | 2.1.1.33 | MetaCyc_GH2R_397_MONOMER | -
S-adenosyl-L-methionine:tRNA 5-methylaminomethyl-2-thiouridine methyltransferase | H(+) + S-adenosyl-L-homocysteine + tRNA containing 5-methylaminomethyl-2-thiouridylate <-> S-adenosyl-L-methionine + a tRNA containing 5-aminomethyl-2-thiouridine | intracellular | 2.1.1.61 | MetaCyc_GH2R_331_MONOMER | -
S-adenosyl-L-methionine:fluoride adenosyltransferase | 5'-deoxy-5'-fluoroadenosine + L-methionine zwitterion <-> S-adenosyl-L-methionine + fluoride | intracellular | 2.5.1.63 | - | -
R02961 | H(+) + DNA-6-Methyl-Amino-Purines + S-adenosyl-L-homocysteine <-> DNA-Adenines + S-adenosyl-L-methionine | intracellular | 2.1.1.72 | MetaCyc_GH2R_193_MONOMER | -
MNXR57541_i | H(+) + S-adenosyl-L-homocysteine + N1-methylguanine9 in tRNA <-> guanine9 in tRNA + S-adenosyl-L-methionine | intracellular | 2.1.1.221 | MetaCyc_GH2R_498_MONOMER | -
MNXR57540_i | H(+) + S-adenosyl-L-homocysteine + N1-methylguanine37 in tRNA <-> guanine37 in tRNA + S-adenosyl-L-methionine | intracellular | 2.1.1.228 | MetaCyc_GH2R_498_MONOMER | -
MNXR24116_i | H(+) + S-adenosyl-L-homocysteine + a [protein]-N5-methyl-L-glutamine <-> S-adenosyl-L-methionine + a [protein]-L-glutamine | intracellular | - | MetaCyc_GH2R_284_MONOMER | -
fluoroacetaldehyde:L-threonine aldehydetransferase | 4-fluoro-L-threonine zwitterion + acetaldehyde <-> L-threonine zwitterion + fluoroacetaldehyde | intracellular | 2.2.1.8 | MetaCyc_GH2R_451_MONOMER | -
MNXR37677_i | purine ribonucleoside + arsenate(2-) <-> ribose-1-arsenate + purine nucleobase | intracellular | 2.4.2.1 | MetaCyc_GH2R_49_MONOMER | -
RXN-14029 | a purine 2'-deoxyribonucleoside: + phosphate <-> purine nucleobase + 2-deoxy-alpha-D-ribose 1-phosphate(2-) | intracellular | - | MetaCyc_GH2R_49_MONOMER | -
MNXR37237_i | purine ribonucleoside + phosphate <-> alpha-D-ribose 1-phosphate(2-) + purine nucleobase | intracellular | 2.4.2.1 | MetaCyc_GH2R_49_MONOMER | -
MNXR61809_i | H2O + a O-sialoglycoprotein <-> a peptide | intracellular | 3.4.24.57 | MetaCyc_GH2R_217_MONOMER or MetaCyc_GH2R_46_MONOMER | -
MNXR61747_i | L-proline + a peptide <-> a L-prolyl peptide + H2O | intracellular | 3.4.11.5 | MetaCyc_GH2R_20_MONOMER | -
MNXR61742_i | protein polypeptide chain <-> a peptide | intracellular | 3.4.11.15, 3.4.11.20, 3.4.11.21, 3.4.11.3, 3.4.11.6, 3.4.18.1, 3.4.21.-, 3.4.21.1, 3.4.21.10, 3.4.21.100, 3.4.21.102, 3.4.21.103, 3.4.21.106, 3.4.21.107, 3.4.21.108, 3.4.21.109, 3.4.21.112, 3.4.21.117, 3.4.21.118, 3.4.21.12, 3.4.21.19, 3.4.21.2, 3.4.21.20, 3.4.21.25, 3.4.21.26, 3.4.21.3, 3.4.21.34, 3.4.21.35, 3.4.21.36, 3.4.21.37, 3.4.21.39, 3.4.21.4, 3.4.21.48, 3.4.21.49, 3.4.21.50, 3.4.21.53, 3.4.21.57, 3.4.21.59, 3.4.21.61, 3.4.21.62, 3.4.21.63, 3.4.21.64, 3.4.21.65, 3.4.21.66, 3.4.21.67, 3.4.21.70, 3.4.21.71, 3.4.21.76, 3.4.21.78, 3.4.21.79, 3.4.21.80, 3.4.21.81, 3.4.21.82, 3.4.21.90, 3.4.21.91, 3.4.21.92, 3.4.21.93, 3.4.21.94, 3.4.21.96, 3.4.21.97, 3.4.21.99, 3.4.22.1, 3.4.22.10, 3.4.22.15, 3.4.22.16, 3.4.22.2, 3.4.22.25, 3.4.22.27, 3.4.22.3, 3.4.22.30, 3.4.22.31, 3.4.22.32, 3.4.22.33, 3.4.22.34, 3.4.22.35, 3.4.22.37, 3.4.22.38, 3.4.22.39, 3.4.22.41, 3.4.22.42, 3.4.22.43, 3.4.22.44, 3.4.22.46, 3.4.22.47, 3.4.22.48, 3.4.22.50, 3.4.22.51, 3.4.22.52, 3.4.22.6, 3.4.22.67, 3.4.22.7, 3.4.22.8, 3.4.23.1, 3.4.23.12, 3.4.23.16, 3.4.23.18, 3.4.23.19, 3.4.23.2, 3.4.23.20, 3.4.23.21, 3.4.23.22, 3.4.23.23, 3.4.23.24, 3.4.23.25, 3.4.23.26, 3.4.23.28, 3.4.23.29, 3.4.23.3, 3.4.23.30, 3.4.23.31, 3.4.23.32, 3.4.23.34, 3.4.23.40, 3.4.23.41, 3.4.23.42, 3.4.23.44, 3.4.23.47, 3.4.23.49, 3.4.23.5, 3.4.24.1, 3.4.24.11, 3.4.24.12, 3.4.24.15, 3.4.24.17, 3.4.24.18, 3.4.24.20, 3.4.24.21, 3.4.24.22, 3.4.24.23, 3.4.24.24, 3.4.24.25, 3.4.24.26, 3.4.24.27, 3.4.24.28, 3.4.24.29, 3.4.24.30, 3.4.24.31, 3.4.24.33, 3.4.24.34, 3.4.24.35, 3.4.24.36, 3.4.24.37, 3.4.24.38, 3.4.24.39, 3.4.24.40, 3.4.24.41, 3.4.24.42, 3.4.24.43, 3.4.24.44, 3.4.24.45, 3.4.24.46, 3.4.24.47, 3.4.24.48, 3.4.24.49, 3.4.24.50, 3.4.24.51, 3.4.24.52, 3.4.24.53, 3.4.24.54, 3.4.24.6, 3.4.24.60, 3.4.24.61, 3.4.24.62, 3.4.24.63, 3.4.24.65, 3.4.24.66, 3.4.24.67, 3.4.24.69, 3.4.24.72, 3.4.24.73, 3.4.24.74, 3.4.24.78, 3.4.24.81, 3.4.24.83, 3.4.24.85, 3.4.25.1, 5.3.4.1 | MetaCyc_GH2R_261_MONOMER or MetaCyc_GH2R_409_MONOMER | -
MNXR61744_i | H2O + a protein with N-terminal methionine <-> L-methionine zwitterion + a peptide | intracellular | 3.4.11.18 | MetaCyc_GH2R_181_MONOMER | -
MNXR63596_i | thioredoxin + a protein-L-methionine-(S)-S-oxide <-> thioredoxin disulfide + H2O + L-methionine zwitterion | intracellular | 1.8.4.11 | MetaCyc_GH2R_465_MONOMER or MetaCyc_GH2R_501_MONOMER | -
2'-Deoxyribonucleoside diphosphate:oxidized-thioredoxin 2'-oxidoreductase | thioredoxin + ribonucleoside diphosphate <-> thioredoxin disulfide + H2O + 2'-deoxyribonucleoside diphosphate | intracellular | 1.17.4.1 | MetaCyc_GH2R_251_MONOMER or MetaCyc_GH2R_253_MONOMER | -
MNXR64198_i | thioredoxin <-> thioredoxin disulfide + 2 e(-) | intracellular | - | - | -
MNXR61739_i | H2O + a peptide <-> an L-amino acid + a peptide | intracellular | 3.4.11.1, 3.4.11.14, 3.4.11.16, 3.4.11.9, 3.4.16.5, 3.4.17.1, 3.4.17.18, 3.4.17.19 | MetaCyc_GH2R_448_MONOMER | -
MNXR24139_i | an AP(apurinic or apyrimidinic) site created by glycosylic bond cleavage <-> a damaged DNA (purine or pyrimidine) | intracellular | 3.2.2.23 | MetaCyc_GH2R_289_MONOMER | -
MNXR2316_i | (6R)-5,10-methenyltetrahydrofolate + ADP + phosphate <-> (6S)-5-formyltetrahydrofolate(2-) + ATP | intracellular | 6.3.3.2 | MetaCyc_GH2R_267_MONOMER | -
MNXR61838_i | ATP + double-stranded DNA <-> a negatively supercoiled DNA + ADP + phosphate | intracellular | 5.99.1.3 | MetaCyc_GH2R_3_MONOMER or MetaCyc_GH2R_4_MONOMER | -
MNXR20040_i | a negatively supercoiled DNA <-> a relaxed DNA | intracellular | 5.99.1.2 | MetaCyc_GH2R_212_MONOMER or MetaCyc_GH2R_213_MONOMER or MetaCyc_GH2R_126_MONOMER | -
MNXR49336_i | peptidylproline (ω = 180) <-> peptidylproline (ω = 0) | intracellular | 5.2.1.8 | MetaCyc_GH2R_260_MONOMER | -
MNXR6776_i | oxaloacetate + phosphate <-> bicarbonate + phosphoenolpyruvate | intracellular | 4.1.1.31 | - | -
MNXR61613_i | pyruvate + 3'-phospho-L-histidine <-> a [protein]-L-histidine + phosphoenolpyruvate | intracellular | 2.7.3.9 | MetaCyc_GH2R_483_MONOMER | -
MNXR62005_i | 3'-phospho-L-histidine + alpha-lactose <-> lactose 6-phosphate + a [protein]-L-histidine | intracellular | 2.7.1.69 | MetaCyc_GH2R_65_MONOMER or MetaCyc_GH2R_72_MONOMER | -
MNXR61950_i | H2O + a [protein]-L-histidine + D-fructofuranose 1-phosphate(2-) <-> keto-D-fructose + 3'-phospho-L-histidine | intracellular | 2.7.1.69 | MetaCyc_GH2R_65_MONOMER or MetaCyc_GH2R_72_MONOMER | -
MNXR61610_i | sucrose + 3'-phospho-L-histidine <-> a [protein]-L-histidine + sugar phosphate | intracellular | 2.7.1.69 | MetaCyc_GH2R_65_MONOMER or MetaCyc_GH2R_72_MONOMER | -
MNXR48354_i | a tRNA pseudouridine38-40 <-> a tRNA uridine38-40 | intracellular | 5.4.99.12 | MetaCyc_GH2R_191_MONOMER | -
Formyl-L-methionyl peptide amidohydrolase | H2O + formyl-L-methionyl peptide <-> H(+) + formate + methionyl peptide | intracellular | 3.5.1.88 | MetaCyc_GH2R_110_MONOMER | -
MNXR61873_i | H2O + N-substituted aminoacyl-tRNA <-> an N-substituted amino acid + polynucleotide | intracellular | 3.1.1.29 | MetaCyc_GH2R_86_MONOMER | -
MNXR62606_i | H2O + Asn-tRNA(Asn) <-> 2 H(+) + L-asparagine zwitterion + tRNA(Asn) | intracellular | 3.1.1.29 | MetaCyc_GH2R_86_MONOMER | -
MNXR5632_i | H(+) + oxalatosuccinate(3-) + NADPH <-> D-threo-isocitrate(3-) + NADP(+) | intracellular | 1.1.1.-, 1.1.1.42 | - | -
MNXR444_i | H2O + cis-aconitate(3-) <-> D-threo-isocitrate(3-) | intracellular | 4.2.1.3 | - | -
MNXR61623_i | acetoacetate + butanoyl-CoA <-> butyrate + acetoacetyl-CoA | intracellular | 2.8.3.9 | - | -
MNXR24194_i | a DNA segment <-> a DNA segment in reverse orientation | intracellular | 5.99.1.- | MetaCyc_GH2R_389_MONOMER | -
MNXR55552_i | H(+) + guanosine 3',5'-bis(diphosphate) + AMP <-> ATP + GDP(2-) | intracellular | 2.7.6.5 | MetaCyc_GH2R_307_MONOMER | -
MNXR63873_i | single-stranded DNA <-> a short RNA Segment | intracellular | 2.7.7.- | MetaCyc_GH2R_10_MONOMER or MetaCyc_GH2R_272_MONOMER | -
MNXR63871_i | ADP + single-stranded DNA + phosphate <-> a supercoiled duplex DNA + ATP | intracellular | - | MetaCyc_GH2R_97_MONOMER or MetaCyc_GH2R_266_MONOMER | -
RXN0-7023 | RNase R degradation substrate RNA: + H2O <-> a nucleoside monophosphate + a diribonucleotide: | intracellular | - | MetaCyc_GH2R_108_MONOMER | -
MNXR38001_i | a tRNA precursor with a 5' extension and a short 3' extension <-> a tRNA precursor with a 5' extension + a nucleoside monophosphate | intracellular | 3.1.13.5 | - | -
MNXR37999_i | ribonucleoside diphosphate + a tRNA precursor with a 5' extension <-> a tRNA precursor with a 5' extension and a short 3' extension + phosphate | intracellular | 2.7.7.56 | - | -
MNXR24313_i | a polycistronic tRNA precursor <-> a tRNA precursor with a 5' extension and a short 3' extension + a polycistronic tRNA precursor | intracellular | 3.1.26.12 | - | -
MNXR37998_i | a tRNA precursor with a 5' extension and a long 3' trailer <-> a tRNA precursor with a 5' extension and a short 3' extension + a nucleoside monophosphate | intracellular | 3.1.13.1 | - | -
MNXR19665_i | a tRNA precursor with a 5' extension and a short 3' extension <-> a single-stranded RNA + a tRNA precursor with a short 3' extension | intracellular | 3.1.26.5 | MetaCyc_GH2R_518_MONOMER | -
MNXR24308_i | a tRNA precursor with a 5' extension <-> a single-stranded RNA + an uncharged tRNA | intracellular | 3.1.26.5 | MetaCyc_GH2R_518_MONOMER | -
MNXR19663_i | RNase III mRNA processing substrate <-> RNase III processing product mRNA + 2 a single-stranded RNA | intracellular | 3.1.26.3 | MetaCyc_GH2R_422_MONOMER | -
MNXR38002_i | a tRNA precursor with a short 3' extension <-> an uncharged tRNA + a nucleoside monophosphate | intracellular | 3.1.13.5 | - | -
MNXR38000_i | ribonucleoside diphosphate + an uncharged tRNA <-> a tRNA precursor with a short 3' extension + phosphate | intracellular | 2.7.7.56 | - | -
MNXR37944_i | a tRNA precursor with a 5' extension and a long 3' trailer <-> a tRNA precursor with a 5' extension + a nucleoside monophosphate | intracellular | 3.1.13.1 | MetaCyc_GH2R_108_MONOMER | -
MNXR24306_i | a polycistronic tRNA precursor <-> a polycistronic tRNA precursor + a tRNA precursor with a 5' extension and a long 3' trailer | intracellular | 3.1.26.12 | - | -
Glycerophosphodiester glycerophosphohydrolase | H2O + glycerol 1-phosphodiester <-> H(+) + sn-glycerol 3-phosphate(2-) + a primary alcohol | intracellular | 3.1.4.46 | MetaCyc_GH2R_329_MONOMER or MetaCyc_GH2R_442_MONOMER | -
MNXR55516_i | Ubiquinone-8 + sn-glycerol 3-phosphate(2-) <-> ubiquinol-8 + glycerone phosphate | intracellular | 1.1.5.3, 1.1.99.5 | MetaCyc_GH2R_39_MONOMER | -
MNXR49865_i | glycerone phosphate + an electron-transfer-related quinol <-> an electron-transfer-related quinone + sn-glycerol 3-phosphate(2-) | intracellular | 1.1.5.3 | MetaCyc_GH2R_39_MONOMER | -
RXN-13805 | hexadecanedioyl-CoA: C37H60N7O19P3S + sn-glycerol 3-phosphate(2-) <-> CoA + 1-C16:0-DCA-2-LPA: C19H35O9P | intracellular | - | MetaCyc_GH2R_269_MONOMER or MetaCyc_GH2R_423_MONOMER | -
MNXR63856_i | sn-glycerol 1-phosphate(2-) + a diacylglycerol prolipoprotein <-> a prolipoprotein + sn-glycerol 3-phosphate(2-) | intracellular | - | MetaCyc_GH2R_89_MONOMER | -
MNXR61799_i | a prolipoprotein + H2O <-> a cleaved lipoprotein signal peptide + lipoprotein | intracellular | 3.4.23.36 | MetaCyc_GH2R_219_MONOMER | -
MNXR63900_i | L-glutamine residue + sn-glycerol 3-phosphate(2-) <-> an ubiquinol + glycerone phosphate | intracellular | 1.1.5.3 | - | -
MNXR62026_i | (6S)-5,6,7,8-tetrahydrofolate + N-formylmethionyl-tRNA(fMet) <-> 10-formyltetrahydrofolate(2-) + L-methionyl-tRNA(fMet) | intracellular | 2.1.2.9 | MetaCyc_GH2R_420_MONOMER | -
MNXR19655_i | DNA combined with exogenous DNA to form a recombinational junction <-> resolution of recombinational junction formation of two intact strands | intracellular | 3.1.22.4 | MetaCyc_GH2R_413_MONOMER | -
MNXR24363_i | H2O + dCTP(3-) + an oxidized flavodoxin <-> a reduced flavodoxin + CTP(3-) | intracellular | - | - | -
MNXR24364_i | H2O + an oxidized flavodoxin + dUTP(3-) <-> UTP (3-) + a reduced flavodoxin | intracellular | - | - | -
MNXR24365_i | H2O + dATP + an oxidized flavodoxin <-> ATP + a reduced flavodoxin | intracellular | - | - | -
MNXR52112_i | succinate(2-) + a menaquinone <-> a menaquinol + fumarate(2-) | intracellular | 1.3.5.4 | - | -
BIOMASS_REACTION | glycine + L-tyrosine zwitterion + L-aspartate(1-) + L-lysinium(1+) + L-threonine zwitterion + L-isoleucine zwitterion + L-leucine zwitterion + L-valine zwitterion + L-argininium(1+) + L-asparagine zwitterion + glutamate(1-) + L-glutamine zwitterion + L-proline + L-histidine zwitterion + L-alanine zwitterion + L-serine + L-cysteine zwitterion + L-methionine zwitterion + L-phenylalanine + L-tryptophan zwitterion + AMP + GMP(3-) + CMP + UMP(2-) + dAMP + dGMP(2-) + dCMP(2-) + dTMP + glycogen + ATP -> ADP + phosphate + biomass | biomass | - | - | -
MNXR62119_i | CDP + an oxidized NrdH glutaredoxin-like protein <-> H2O + dCDP + a reduced NrdH glutaredoxin-like protein | intracellular | 1.17.4.- | - | -
MNXR63986_i | UDP + a reduced NrdH glutaredoxin-like protein <-> H2O + dUDP + an oxidized NrdH glutaredoxin-like protein | intracellular | 1.17.4.- | - | -
MNXR63987_i | H2O + dADP + an oxidized NrdH glutaredoxin-like protein <-> ADP + a reduced NrdH glutaredoxin-like protein | intracellular | 1.17.4.- | - | -
ATP:protein phosphotransferase | ATP + protein polypeptide chain <-> a phosphoprotein + ADP | intracellular | 2.7.1.13, 2.7.11.1, 2.7.11.10, 2.7.11.11, 2.7.11.12, 2.7.11.13, 2.7.11.17, 2.7.11.21, 2.7.11.22, 2.7.11.24, 2.7.11.25, 2.7.11.30, 2.7.11.8, 2.7.11.9, 2.7.12.1, 2.7.12.2 | MetaCyc_GH2R_88_MONOMER or MetaCyc_GH2R_113_MONOMER | -
Phosphoprotein phosphohydrolase | H2O + a phosphoprotein <-> protein polypeptide chain + phosphate | intracellular | 3.1.3.16 | MetaCyc_GH2R_112_MONOMER | -

Genes: MG_271, MG_272, MG_273, MG_274, MetaCyc_GH2R_405_MONOMER, MetaCyc_GH2R_397_MONOMER, MetaCyc_GH2R_22_MONOMER, MetaCyc_GH2R_186_MONOMER, MetaCyc_GH2R_390_MONOMER, MetaCyc_GH2R_391_MONOMER, MetaCyc_GH2R_331_MONOMER, MetaCyc_GH2R_451_MONOMER, MetaCyc_GH2R_49_MONOMER, MetaCyc_GH2R_304_MONOMER, MetaCyc_GH2R_302_MONOMER, MetaCyc_GH2R_303_MONOMER, MetaCyc_GH2R_217_MONOMER, MetaCyc_GH2R_46_MONOMER, MetaCyc_GH2R_300_MONOMER, MetaCyc_GH2R_39_MONOMER, MetaCyc_GH2R_299_MONOMER, MetaCyc_GH2R_289_MONOMER, MetaCyc_GH2R_276_MONOMER, MetaCyc_GH2R_20_MONOMER, MetaCyc_GH2R_267_MONOMER, MetaCyc_GH2R_3_MONOMER, MetaCyc_GH2R_4_MONOMER, MetaCyc_GH2R_261_MONOMER, MetaCyc_GH2R_409_MONOMER, MetaCyc_GH2R_260_MONOMER, MetaCyc_GH2R_219_MONOMER, MetaCyc_GH2R_193_MONOMER, MetaCyc_GH2R_191_MONOMER, MetaCyc_GH2R_181_MONOMER, MetaCyc_GH2R_212_MONOMER, MetaCyc_GH2R_213_MONOMER, MetaCyc_GH2R_126_MONOMER, MetaCyc_GH2R_110_MONOMER, MetaCyc_GH2R_86_MONOMER, MetaCyc_GH2R_108_MONOMER, MetaCyc_GH2R_498_MONOMER, MetaCyc_GH2R_269_MONOMER, MetaCyc_GH2R_423_MONOMER, MetaCyc_GH2R_389_MONOMER, MetaCyc_GH2R_307_MONOMER, MetaCyc_GH2R_284_MONOMER, MetaCyc_GH2R_10_MONOMER, MetaCyc_GH2R_272_MONOMER, MetaCyc_GH2R_97_MONOMER, MetaCyc_GH2R_266_MONOMER, MetaCyc_GH2R_100_MONOMER, MetaCyc_GH2R_88_MONOMER, MetaCyc_GH2R_518_MONOMER, MetaCyc_GH2R_87_MONOMER, MetaCyc_GH2R_490_MONOMER, MetaCyc_GH2R_1_MONOMER, MetaCyc_GH2R_7_MONOMER, MetaCyc_GH2R_31_MONOMER, MetaCyc_GH2R_287_MONOMER, MetaCyc_GH2R_351_MONOMER, MetaCyc_GH2R_474_MONOMER, MetaCyc_GH2R_329_MONOMER, MetaCyc_GH2R_442_MONOMER, MetaCyc_GH2R_422_MONOMER, MetaCyc_GH2R_420_MONOMER, MetaCyc_GH2R_413_MONOMER, MetaCyc_GH2R_251_MONOMER, MetaCyc_GH2R_253_MONOMER, MetaCyc_GH2R_224_MONOMER, MetaCyc_GH2R_113_MONOMER, MetaCyc_GH2R_112_MONOMER, MetaCyc_GH2R_65_MONOMER, MetaCyc_GH2R_72_MONOMER, MetaCyc_GH2R_298_MONOMER, MetaCyc_GH2R_89_MONOMER, MetaCyc_GH2R_465_MONOMER, MetaCyc_GH2R_501_MONOMER, MetaCyc_GH2R_483_MONOMER, MetaCyc_GH2R_448_MONOMER